EMBL GEMs Bacteroides fluxus YIT 12057: Glycolysis / Gluconeogenesis
Organism: Bacteroides fluxus YIT 12057
18 reactions and 30 genes.
The model file names no subsystems; reactions are grouped by the subsystem or pathway that their identifiers have in BiGG, VMH, KEGG or MetaCyc, so a group may be only a fragment of its pathway.

1. Alcohol dehydrogenase (ethanol, NADP), EC 1.1.1.1, 1.1.1.184, 1.1.1.2
   Ethanol + NADP+ ⇌ Acetaldehyde + H+ + NADPH  (cytosol)
   Genes: HMPREF9446_RS11430 [WP_039969225_1]

2. Enolase, EC 4.2.1.11
   D-Glycerate 2-phosphate ⇌ H2O + Phosphoenolpyruvate  (cytosol)
   Genes: eno [WP_009123869_1]

3. Pyruvate kinase, EC 2.7.1.40
   ADP + H+ + Phosphoenolpyruvate → ATP + Pyruvate  (cytosol)
   Genes: pyk [WP_009125197_1] or fabF [WP_009126347_1]

4. Glycine-cleavage complex, EC 1.8.1.4
   NAD+ + Dihydrolipolprotein → H+ + NADH + Lipoylprotein  (cytosol)
   Genes: HMPREF9446_RS05445 [WP_009124440_1] or lpdA [WP_009126000_1]

5. Phosphoglycerate mutase, EC 5.4.2.12
   D-Glycerate 2-phosphate ⇌ 3-Phospho-D-glycerate  (cytosol)
   Genes: gpmA [WP_009124226_1] or HMPREF9446_RS04935 [WP_009124331_1] or HMPREF9446_RS06175 [WP_009124610_1] or gpmI [WP_009126413_1]

6. Phosphoglycerate kinase, EC 2.7.2.3
   3-Phospho-D-glycerate + ATP ⇌ 3-Phospho-D-glyceroyl phosphate + ADP  (cytosol)
   Genes: HMPREF9446_RS04015 [WP_087943536_1]

7. Glyceraldehyde-3-phosphate dehydrogenase, EC 1.2.1.59
   Glyceraldehyde 3-phosphate + NAD+ + Phosphate ⇌ 3-Phospho-D-glyceroyl phosphate + H+ + NADH  (cytosol)
   Genes: gap [WP_005835458_1]

8. Fructose-bisphosphate aldolase, EC 4.1.2.13
   D-Fructose 1,6-bisphosphate ⇌ Dihydroxyacetone phosphate + Glyceraldehyde 3-phosphate  (cytosol)
   Genes: HMPREF9446_RS00040 [WP_009123393_1] or lsrF [WP_009123930_1] or HMPREF9446_RS13640 [WP_009126291_1]

9. Triose-phosphate isomerase, EC 5.3.1.1
   Dihydroxyacetone phosphate ⇌ Glyceraldehyde 3-phosphate  (cytosol)
   Genes: tpiA [WP_009125704_1] or HMPREF9446_RS04015 [WP_087943536_1]

10. Fructose-bisphosphatase, EC 3.1.3.11
   D-Fructose 1,6-bisphosphate + H2O → D-Fructose 6-phosphate + Phosphate  (cytosol)
   Genes: HMPREF9446_RS13670 [WP_009126297_1]

11. Phosphofructokinase, EC 2.7.1.11
   ATP + D-Fructose 6-phosphate → ADP + D-Fructose 1,6-bisphosphate + H+  (cytosol)
   Genes: pfkA [WP_009124405_1] or HMPREF9446_RS13905 [WP_009126345_1]

12. Phosphofructokinase (ppi-dependent, EC 2.7.1.90
   D-Fructose 6-phosphate + Diphosphate → D-Fructose 1,6-bisphosphate + H+ + Phosphate  (cytosol)
   Genes: HMPREF9446_RS03235 [WP_009123978_1]

13. Glucose-6-phosphate isomerase, EC 5.3.1.9
   D-Glucose 6-phosphate ⇌ D-Fructose 6-phosphate  (cytosol)
   Genes: HMPREF9446_RS11955 [WP_009125922_1]

14. Glucose-6-phosphate phosphatase, EC 3.1.3.9
   D-Glucose 6-phosphate + H2O → D-Glucose + Phosphate  (cytosol)
   Genes: HMPREF9446_RS04865 [WP_009124316_1] or HMPREF9446_RS08835 [WP_009125246_1]

15. Hexokinase (D-glucose:ATP), EC 2.7.1.2
   ATP + D-Glucose → ADP + D-Glucose 6-phosphate + H+  (cytosol)
   Genes: WP_009125937.1 or HMPREF9446_RS10780 [WP_039969159_1] or HMPREF9446_RS15160 [WP_039969729_1]

16. Glycogen phosphorylase
   Glycogen + Phosphate → D-Glucose 1-phosphate  (cytosol)
   Genes: HMPREF9446_RS04435 [WP_009124230_1] or HMPREF9446_RS07635 [WP_009125004_1]

17. Glucose-1-phosphate adenylyltransferase, EC 2.7.7.27
   ATP + D-Glucose 1-phosphate + H+ → ADPglucose + Diphosphate  (cytosol)

18. Glycogen synthase (ADPGlc), EC 2.4.1.21
   ADPglucose → ADP + Glycogen + H+  (cytosol)
   Genes: HMPREF9446_RS07615 [WP_039968763_1] or HMPREF9446_RS08695 [WP_039968844_1]